modelPP_Inulinase (edkerk/pcSecYeastSpecies): Reactions with no subsystem (part 74 of 128)
Organism: Komagataella phaffii GS115
18092 reactions and 849 genes.

13089. r_PAS_chr3_0257_subunit_degradation
   326 H2O + 326 ATP + PAS_chr3_0257_subunit → 326 H+ + 326 Phosphate + 14 L-Glutamine + 19 L-Glutamate + 326 ADP + 9 L-Methionine + 12 L-Serine + 17 L-Alanine + 17 L-Aspartate + 17 Glycine + 7 L-Asparagine + 13 L-Arginine + 2 L-Tryptophan + 4 L-Phenylalanine + 23 L-Lysine + 5 L-Tyrosine + 10 L-Threonine + 4 L-Cysteine + 25 L-Leucine + 5 L-Histidine + 16 L-Valine + 17 L-Proline + 16 L-Isoleucine  (cytoplasm)

13090. PAS_chr3_0262 folding into c (PAS_chr3_0262_folding_c)
   PAS_chr3_0262_peptide → PAS_chr3_0262_folding  (cytoplasm)

13091. PAS_chr3_0262 Misfolding (PAS_chr3_0262_misfold_c)
   PAS_chr3_0262_folding → PAS_chr3_0262_misfolding  (cytoplasm)

13092. PAS_chr3_0262 Misfolding (PAS_chr3_0262_degradation_misfolding_c)
   PAS_chr3_0262_misfolding → PAS_chr3_0262_subunit  (cytoplasm)

13093. r_PAS_chr3_0262_subunit_degradation
   262 H2O + 262 ATP + PAS_chr3_0262_subunit → 262 H+ + 262 Phosphate + 5 L-Glutamine + 14 L-Glutamate + 262 ADP + 6 L-Methionine + 11 L-Serine + 10 L-Alanine + 13 L-Aspartate + 13 Glycine + 10 L-Asparagine + 13 L-Arginine + 4 L-Tryptophan + 7 L-Phenylalanine + 12 L-Lysine + 6 L-Tyrosine + 11 L-Threonine + 3 L-Cysteine + 23 L-Leucine + 4 L-Histidine + 15 L-Valine + 10 L-Proline + 13 L-Isoleucine  (cytoplasm)

13094. PAS_chr3_0271_Post_translation_PSTA_sec_RAC_complex
   PAS_chr3_0271_peptide → PAS_chr3_0271_translocate_1  (cytoplasm)

13095. PAS_chr3_0271_Post_translation_PSTA_sec_Ssa1_Ydj1_Snl1_complex
   H2O + ATP + PAS_chr3_0271_translocate_1 → H+ + Phosphate + ADP + PAS_chr3_0271_translocate_2  (cytoplasm)

13096. PAS_chr3_0271_Post_translation_PSTA_sec_SEC61SEC63C_complex
   PAS_chr3_0271_translocate_2 → PAS_chr3_0271_translocate_3  (cytoplasm)

13097. PAS_chr3_0277 folding into c (PAS_chr3_0277_folding_c)
   PAS_chr3_0277_peptide → PAS_chr3_0277_folding  (cytoplasm)

13098. PAS_chr3_0277 Misfolding (PAS_chr3_0277_misfold_c)
   PAS_chr3_0277_folding → PAS_chr3_0277_misfolding  (cytoplasm)

13099. PAS_chr3_0277 Misfolding (PAS_chr3_0277_degradation_misfolding_c)
   PAS_chr3_0277_misfolding → PAS_chr3_0277_subunit  (cytoplasm)

13100. r_PAS_chr3_0277_subunit_degradation
   639 H2O + 639 ATP + PAS_chr3_0277_subunit → 639 H+ + 639 Phosphate + 15 L-Glutamine + 30 L-Glutamate + 639 ADP + 8 L-Methionine + 26 L-Serine + 51 L-Alanine + 31 L-Aspartate + 47 Glycine + 22 L-Asparagine + 21 L-Arginine + 9 L-Tryptophan + 21 L-Phenylalanine + 32 L-Lysine + 15 L-Tyrosine + 17 L-Threonine + 5 L-Cysteine + 43 L-Leucine + 12 L-Histidine + 27 L-Valine + 20 L-Proline + 41 L-Isoleucine  (cytoplasm)

13101. PAS_chr3_0281 folding into c (PAS_chr3_0281_folding_c)
   PAS_chr3_0281_peptide → PAS_chr3_0281_folding  (cytoplasm)

13102. PAS_chr3_0281 Misfolding (PAS_chr3_0281_misfold_c)
   PAS_chr3_0281_folding → PAS_chr3_0281_misfolding  (cytoplasm)

13103. PAS_chr3_0281 Misfolding (PAS_chr3_0281_degradation_misfolding_c)
   PAS_chr3_0281_misfolding → PAS_chr3_0281_subunit  (cytoplasm)

13104. r_PAS_chr3_0281_subunit_degradation
   258 H2O + 258 ATP + PAS_chr3_0281_subunit → 258 H+ + 258 Phosphate + 5 L-Glutamine + 23 L-Glutamate + 258 ADP + 4 L-Methionine + 16 L-Serine + 14 L-Alanine + 16 L-Aspartate + 11 Glycine + 4 L-Asparagine + 13 L-Arginine + 5 L-Tryptophan + 6 L-Phenylalanine + 21 L-Lysine + 5 L-Tyrosine + 6 L-Threonine + 2 L-Cysteine + 15 L-Leucine + 7 L-Histidine + 9 L-Valine + 5 L-Proline + 13 L-Isoleucine  (cytoplasm)

13105. PAS_chr3_0282_Post_translation_PSTA_sec_RAC_complex
   PAS_chr3_0282_peptide → PAS_chr3_0282_translocate_1  (cytoplasm)

13106. PAS_chr3_0282_Post_translation_PSTA_sec_Ssa1_Ydj1_Snl1_complex
   H2O + ATP + PAS_chr3_0282_translocate_1 → H+ + Phosphate + ADP + PAS_chr3_0282_translocate_2  (cytoplasm)

13107. PAS_chr3_0282_Post_translation_PSTA_sec_SEC61SEC63C_complex
   PAS_chr3_0282_translocate_2 → PAS_chr3_0282_translocate_3  (cytoplasm)

13108. PAS_chr3_0283 folding into c (PAS_chr3_0283_folding_c)
   PAS_chr3_0283_peptide → PAS_chr3_0283_folding  (cytoplasm)

13109. PAS_chr3_0283 Misfolding (PAS_chr3_0283_misfold_c)
   PAS_chr3_0283_folding → PAS_chr3_0283_misfolding  (cytoplasm)

13110. PAS_chr3_0283 Misfolding (PAS_chr3_0283_degradation_misfolding_c)
   PAS_chr3_0283_misfolding → PAS_chr3_0283_subunit  (cytoplasm)

13111. r_PAS_chr3_0283_subunit_degradation
   726 H2O + 726 ATP + PAS_chr3_0283_subunit → 726 H+ + 726 Phosphate + 15 L-Glutamine + 40 L-Glutamate + 726 ADP + 11 L-Methionine + 50 L-Serine + 34 L-Alanine + 34 L-Aspartate + 35 Glycine + 30 L-Asparagine + 20 L-Arginine + 13 L-Tryptophan + 15 L-Phenylalanine + 36 L-Lysine + 22 L-Tyrosine + 23 L-Threonine + 13 L-Cysteine + 47 L-Leucine + 6 L-Histidine + 47 L-Valine + 34 L-Proline + 35 L-Isoleucine  (cytoplasm)

13112. PAS_chr3_0285 folding into c (PAS_chr3_0285_folding_c)
   PAS_chr3_0285_peptide → PAS_chr3_0285_folding  (cytoplasm)

13113. PAS_chr3_0285 Misfolding (PAS_chr3_0285_misfold_c)
   PAS_chr3_0285_folding → PAS_chr3_0285_misfolding  (cytoplasm)

13114. PAS_chr3_0285 Misfolding (PAS_chr3_0285_degradation_misfolding_c)
   PAS_chr3_0285_misfolding → PAS_chr3_0285_subunit  (cytoplasm)

13115. r_PAS_chr3_0285_subunit_degradation
   1046 H2O + 1046 ATP + PAS_chr3_0285_subunit → 1046 H+ + 1046 Phosphate + 27 L-Glutamine + 70 L-Glutamate + 1046 ADP + 15 L-Methionine + 51 L-Serine + 36 L-Alanine + 49 L-Aspartate + 46 Glycine + 31 L-Asparagine + 42 L-Arginine + 9 L-Tryptophan + 30 L-Phenylalanine + 73 L-Lysine + 30 L-Tyrosine + 56 L-Threonine + 10 L-Cysteine + 64 L-Leucine + 19 L-Histidine + 56 L-Valine + 45 L-Proline + 47 L-Isoleucine  (cytoplasm)

13116. PAS_chr3_0291_Post_translation_PSTB_sec_Sgt2_Get4_Get5_complex
   PAS_chr3_0291_peptide → PAS_chr3_0291_translocate_1  (cytoplasm)

13117. PAS_chr3_0291_Post_translation_PSTB_sec_Get3_complex
   H2O + ATP + PAS_chr3_0291_translocate_1 → H+ + Phosphate + ADP + PAS_chr3_0291_translocate_2  (cytoplasm)

13118. PAS_chr3_0294 folding into c (PAS_chr3_0294_folding_c)
   PAS_chr3_0294_peptide → PAS_chr3_0294_folding  (cytoplasm)

13119. PAS_chr3_0294 Misfolding (PAS_chr3_0294_misfold_c)
   PAS_chr3_0294_folding → PAS_chr3_0294_misfolding  (cytoplasm)

13120. PAS_chr3_0294 Misfolding (PAS_chr3_0294_degradation_misfolding_c)
   PAS_chr3_0294_misfolding → PAS_chr3_0294_subunit  (cytoplasm)

13121. r_PAS_chr3_0294_subunit_degradation
   586 H2O + 586 ATP + PAS_chr3_0294_subunit → 586 H+ + 586 Phosphate + 18 L-Glutamine + 36 L-Glutamate + 586 ADP + 9 L-Methionine + 22 L-Serine + 28 L-Alanine + 27 L-Aspartate + 30 Glycine + 30 L-Asparagine + 25 L-Arginine + 2 L-Tryptophan + 11 L-Phenylalanine + 25 L-Lysine + 12 L-Tyrosine + 25 L-Threonine + 7 L-Cysteine + 42 L-Leucine + 9 L-Histidine + 39 L-Valine + 18 L-Proline + 37 L-Isoleucine  (cytoplasm)

13122. PAS_chr3_0305_Post_translation_PSTA_sec_RAC_complex
   PAS_chr3_0305_peptide → PAS_chr3_0305_translocate_1  (cytoplasm)

13123. PAS_chr3_0305_Post_translation_PSTA_sec_Ssa1_Ydj1_Snl1_complex
   H2O + ATP + PAS_chr3_0305_translocate_1 → H+ + Phosphate + ADP + PAS_chr3_0305_translocate_2  (cytoplasm)

13124. PAS_chr3_0305_Post_translation_PSTA_sec_SEC61SEC63C_complex
   PAS_chr3_0305_translocate_2 → PAS_chr3_0305_translocate_3  (cytoplasm)

13125. PAS_chr3_0306_Post_translation_PSTA_sec_RAC_complex
   PAS_chr3_0306_peptide → PAS_chr3_0306_translocate_1  (cytoplasm)

13126. PAS_chr3_0306_Post_translation_PSTA_sec_Ssa1_Ydj1_Snl1_complex
   H2O + ATP + PAS_chr3_0306_translocate_1 → H+ + Phosphate + ADP + PAS_chr3_0306_translocate_2  (cytoplasm)

13127. PAS_chr3_0306_Post_translation_PSTA_sec_SEC61SEC63C_complex
   PAS_chr3_0306_translocate_2 → PAS_chr3_0306_translocate_3  (cytoplasm)

13128. PAS_chr3_0317_Post_translation_PSTA_sec_RAC_complex
   PAS_chr3_0317_peptide → PAS_chr3_0317_translocate_1  (cytoplasm)

13129. PAS_chr3_0317_Post_translation_PSTA_sec_Ssa1_Ydj1_Snl1_complex
   H2O + ATP + PAS_chr3_0317_translocate_1 → H+ + Phosphate + ADP + PAS_chr3_0317_translocate_2  (cytoplasm)

13130. PAS_chr3_0317_Post_translation_PSTA_sec_SEC61SEC63C_complex
   PAS_chr3_0317_translocate_2 → PAS_chr3_0317_translocate_3  (cytoplasm)

13131. PAS_chr3_0317_OG_EROG_Pmt2p_Pmt5p_Pmt1p_Pmt6p_Pmt4p_complex ER O-glycosylation (PAS_chr3_0317_OG_EROG_sec_Pmt2p_Pmt5p_Pmt1p_Pmt6p_Pmt4p_complex)
   2 Dolichyl phosphate D-mannose + PAS_chr3_0317 → 2 Dolichyl phosphate + PAS_chr3_0317_OG_M1  (endoplasmic reticulum)

13132. PAS chr3 0317 OG M1 ERAD misfold sec Kar2p complex (PAS_chr3_0317_misfold_ERAD_sec_Kar2p_complex)
   11 ATP + 11 H2O + PAS_chr3_0317_OG_M1 → 11 ADP + 11 Phosphate + 11 H+ + PAS_chr3_0317_OG_M1_misf  (endoplasmic reticulum)

13133. PAS chr3 0317 OG M1 ERAD2B (PAS_chr3_0317_ERAD2B)
   PAS_chr3_0317_OG_M1_misf → PAS_chr3_0317_OG_M1_misf_G1  (endoplasmic reticulum)

13134. PAS_chr3_0317_OG_M1_ER no real function3 (PAS_chr3_0317_ERAD3B)
   PAS_chr3_0317_OG_M1_misf_G1 → PAS_chr3_0317_OG_M1_misf_G2  (endoplasmic reticulum)

13135. PAS_chr3_0317_OG_M1_ER no real function4 (PAS_chr3_0317_ERAD4B)
   PAS_chr3_0317_OG_M1_misf_G2 → PAS_chr3_0317_OG_M1_misf_G3  (endoplasmic reticulum)

13136. PAS chr3 0317 OG M1 GPImisfoldII (PAS_chr3_0317_ERAD5B)
   PAS_chr3_0317_OG_M1_misf_G3 → PAS_chr3_0317_OG_M1_misf_G4  (endoplasmic reticulum)

13137. PAS_chr3_0317_OG_M1_Survaliancecplx formation of misfoled protein_Yos9p_Hrd3p_Hrd1p_Usa1p_Der1p (PAS_chr3_0317_ERADL_sec_Ubc6p_Ubc7p_Yos9p_Hrd1p_Hrd3p_Der1p_Usa1p_complex)
   PAS_chr3_0317_OG_M1_misf_G4 → PAS_chr3_0317_OG_M1_misf_G5  (endoplasmic reticulum)

13138. PAS chr3 0317 OG M1 cycle accumulation (PAS_chr3_0317_cycle_accumulation)
   PAS_chr3_0317_OG_M1_misf → PAS_chr3_0317_OG_M1_misf2  (endoplasmic reticulum)

13139. PAS chr3 0317 OG M1 cycle accumulation sec acc kar2p complex (PAS_chr3_0317_cycle_accumulation_sec_acc_Kar2p_complex)
   110 ATP + 110 H2O + PAS_chr3_0317_OG_M1_misf2 → 110 ADP + 110 Phosphate + 110 H+ + PAS_chr3_0317_OG_M1_misfolding_acc  (endoplasmic reticulum)

13140. PAS_chr3_0317_OG_M1_s_COPII_normal_ERGL1A_sec_Sec12p_Sar1p_Sec23p_Sec24p_Erv29p_Bet1p_Bos1p_complex Pre budding complex forming for soluble proteins (PAS_chr3_0317_COPII_normal_ERGL1A_sec_Sec12p_Sar1p_Sec23p_Sec24p_Erv29p_Bet1p_Bos1p_complex)
   H2O + GTP + PAS_chr3_0317_OG_M1 → Phosphate + H+ + GDP + PAS_chr3_0317_OG_M1_COP_coated  (endoplasmic reticulum)

13141. PAS_chr3_0317_OG_M1_s_COPII_normal_ERGL1A_sec_Sec12p_Sar1p_Shl23p_Lst1p_Erv29p_Bet1p_Bos1p_complex Pre budding complex forming for soluble proteins (PAS_chr3_0317_COPII_normal_ERGL1A_sec_Sec12p_Sar1p_Shl23p_Lst1p_Erv29p_Bet1p_Bos1p_complex)
   H2O + GTP + PAS_chr3_0317_OG_M1 → Phosphate + H+ + GDP + PAS_chr3_0317_OG_M1_COP_coated  (endoplasmic reticulum)

13142. PAS_chr3_0330 folding into c (PAS_chr3_0330_folding_c)
   PAS_chr3_0330_peptide → PAS_chr3_0330_folding  (cytoplasm)

13143. PAS_chr3_0330 Misfolding (PAS_chr3_0330_misfold_c)
   PAS_chr3_0330_folding → PAS_chr3_0330_misfolding  (cytoplasm)

13144. PAS_chr3_0330 Misfolding (PAS_chr3_0330_degradation_misfolding_c)
   PAS_chr3_0330_misfolding → PAS_chr3_0330_subunit  (cytoplasm)

13145. r_PAS_chr3_0330_subunit_degradation
   357 H2O + 357 ATP + PAS_chr3_0330_subunit → 357 H+ + 357 Phosphate + 12 L-Glutamine + 20 L-Glutamate + 357 ADP + 4 L-Methionine + 17 L-Serine + 12 L-Alanine + 19 L-Aspartate + 19 Glycine + 17 L-Asparagine + 13 L-Arginine + 7 L-Tryptophan + 19 L-Phenylalanine + 16 L-Lysine + 13 L-Tyrosine + 14 L-Threonine + 4 L-Cysteine + 22 L-Leucine + 6 L-Histidine + 21 L-Valine + 9 L-Proline + 12 L-Isoleucine  (cytoplasm)

13146. PAS_chr3_0342 folding into c (PAS_chr3_0342_folding_c)
   PAS_chr3_0342_peptide → PAS_chr3_0342_folding  (cytoplasm)

13147. PAS_chr3_0342 Misfolding (PAS_chr3_0342_misfold_c)
   PAS_chr3_0342_folding → PAS_chr3_0342_misfolding  (cytoplasm)

13148. PAS_chr3_0342 Misfolding (PAS_chr3_0342_degradation_misfolding_c)
   PAS_chr3_0342_misfolding → PAS_chr3_0342_subunit  (cytoplasm)

13149. r_PAS_chr3_0342_subunit_degradation
   985 H2O + 985 ATP + PAS_chr3_0342_subunit → 985 H+ + 985 Phosphate + 29 L-Glutamine + 46 L-Glutamate + 985 ADP + 18 L-Methionine + 63 L-Serine + 45 L-Alanine + 45 L-Aspartate + 56 Glycine + 44 L-Asparagine + 35 L-Arginine + 3 L-Tryptophan + 41 L-Phenylalanine + 52 L-Lysine + 14 L-Tyrosine + 33 L-Threonine + 2 L-Cysteine + 74 L-Leucine + 15 L-Histidine + 51 L-Valine + 31 L-Proline + 62 L-Isoleucine  (cytoplasm)

13150. PAS_chr3_0349 folding into c (PAS_chr3_0349_folding_c)
   PAS_chr3_0349_peptide → PAS_chr3_0349_folding  (cytoplasm)

13151. PAS_chr3_0349 Misfolding (PAS_chr3_0349_misfold_c)
   PAS_chr3_0349_folding → PAS_chr3_0349_misfolding  (cytoplasm)

13152. PAS_chr3_0349 Misfolding (PAS_chr3_0349_degradation_misfolding_c)
   PAS_chr3_0349_misfolding → PAS_chr3_0349_subunit  (cytoplasm)

13153. r_PAS_chr3_0349_subunit_degradation
   349 H2O + 349 ATP + PAS_chr3_0349_subunit → 349 H+ + 349 Phosphate + 8 L-Glutamine + 20 L-Glutamate + 349 ADP + 4 L-Methionine + 17 L-Serine + 31 L-Alanine + 11 L-Aspartate + 24 Glycine + 10 L-Asparagine + 14 L-Arginine + L-Tryptophan + 7 L-Phenylalanine + 19 L-Lysine + 9 L-Tyrosine + 14 L-Threonine + L-Cysteine + 28 L-Leucine + 2 L-Histidine + 19 L-Valine + 8 L-Proline + 23 L-Isoleucine  (cytoplasm)

13154. PAS_chr3_0354 folding into c (PAS_chr3_0354_folding_c)
   PAS_chr3_0354_peptide → PAS_chr3_0354_folding  (cytoplasm)

13155. PAS_chr3_0354 Misfolding (PAS_chr3_0354_misfold_c)
   PAS_chr3_0354_folding → PAS_chr3_0354_misfolding  (cytoplasm)

13156. PAS_chr3_0354 Misfolding (PAS_chr3_0354_degradation_misfolding_c)
   PAS_chr3_0354_misfolding → PAS_chr3_0354_subunit  (cytoplasm)

13157. r_PAS_chr3_0354_subunit_degradation
   704 H2O + 704 ATP + PAS_chr3_0354_subunit → 704 H+ + 704 Phosphate + 23 L-Glutamine + 27 L-Glutamate + 704 ADP + 12 L-Methionine + 42 L-Serine + 28 L-Alanine + 24 L-Aspartate + 23 Glycine + 29 L-Asparagine + 29 L-Arginine + 7 L-Tryptophan + 24 L-Phenylalanine + 37 L-Lysine + 25 L-Tyrosine + 32 L-Threonine + 11 L-Cysteine + 65 L-Leucine + 20 L-Histidine + 31 L-Valine + 22 L-Proline + 32 L-Isoleucine  (cytoplasm)

13158. PAS_chr3_0357 signal peptide recognition (PAS_chr3_0357_co_translation_TC_sec_SRPC_complex)
   PAS_chr3_0357_peptide → PAS_chr3_0357_translocate_1  (cytoplasm)

13159. PAS_chr3_0357 signal peptide recognition (PAS_chr3_0357_co_translation_TC_sec_SRC_complex)
   PAS_chr3_0357_translocate_1 → PAS_chr3_0357_translocate_2  (cytoplasm)

13160. Biding of PAS_chr3_0357-SRPC-SRC to the translocator SEC61C SRCPC and SRC dissociation (PAS_chr3_0357_co_translation_TC_sec_SEC61C_complex)
   2 H2O + 2 GTP + PAS_chr3_0357_translocate_2 → H+ + 2 Phosphate + 2 GDP + PAS_chr3_0357_translocate_3  (cytoplasm)

13161. Biding of PAS_chr3_0357-SRPC-SRC to the translocator SEC61C alternative SRCPC and SRC dissociation (PAS_chr3_0357_co_translation_TC_sec_SSH1C_complex)
   2 H2O + 2 GTP + PAS_chr3_0357_translocate_2 → H+ + 2 Phosphate + 2 GDP + PAS_chr3_0357_translocate_3  (cytoplasm)

13162. PAS_chr3_0357_ERNG_NG_OSTC_complex ER N-glycosylation (PAS_chr3_0357_ERNG_NG_sec_OSTC_complex)
   2 (Glc)3(GlcNAc)2(Man)9(PP-Dol)1 + PAS_chr3_0357 → 2 Dolichyl phosphate + PAS_chr3_0357_G3M9  (endoplasmic reticulum)

13163. PAS_chr3_0357_ERNG_FLI_NG_Cwh41p_complex ER Glycan trimming I (PAS_chr3_0357_ERNG_FLI_NG_sec_Cwh41p_complex)
   2 H2O + PAS_chr3_0357_G3M9 → 2 D-Glucose + PAS_chr3_0357_G2M9  (endoplasmic reticulum)

13164. PAS_chr3_0357_ERNG_FLII_NG_Rot2p_complex ER Glycan trimming II (PAS_chr3_0357_ERNG_FLII_NG_sec_Rot2p_complex)
   2 H2O + PAS_chr3_0357_G2M9 → 2 D-Glucose + PAS_chr3_0357_G1M9  (endoplasmic reticulum)

13165. PAS_chr3_0357_ERNG_FLIII_NG_Rot2p_complex ER Glycan trimming III (PAS_chr3_0357_ERNG_FLIII_NG_sec_Rot2p_complex)
   2 H2O + PAS_chr3_0357_G1M9 → 2 D-Glucose + PAS_chr3_0357_M9  (endoplasmic reticulum)

13166. PAS_chr3_0357_ERNG_FLIV_NG_Mns1p_complex ER demanosylation I (PAS_chr3_0357_ERNG_FLIV_NG_sec_Mns1p_complex)
   2 H2O + PAS_chr3_0357_M9 → 2 D-Mannose + PAS_chr3_0357_M8  (endoplasmic reticulum)

13167. PAS_chr3_0357_M8_COPII_TransM_ERGL1B_sec_Sec12p_Sar1p_Sec23p_Sec24p_Bet1p_Bos1p_complex Pre budding complex forming for soluble proteins (PAS_chr3_0357_COPII_TransM_ERGL1B_sec_Sec12p_Sar1p_Sec23p_Sec24p_Bet1p_Bos1p_complex)
   H2O + GTP + PAS_chr3_0357_M8 → Phosphate + H+ + GDP + PAS_chr3_0357_M8_COP_coated  (endoplasmic reticulum)

13168. PAS_chr3_0357_M8_COPII_TransM_ERGL1B_sec_Sec12p_Sar1p_Shl23p_Lst1p_Bet1p_Bos1p_complex Pre budding complex forming for soluble proteins (PAS_chr3_0357_COPII_TransM_ERGL1B_sec_Sec12p_Sar1p_Shl23p_Lst1p_Bet1p_Bos1p_complex)
   H2O + GTP + PAS_chr3_0357_M8 → Phosphate + H+ + GDP + PAS_chr3_0357_M8_COP_coated  (endoplasmic reticulum)

13169. PAS chr3 0357 M9 ERAD misfold sec Kar2p complex (PAS_chr3_0357_misfold_ERAD_sec_Kar2p_complex)
   13 ATP + 13 H2O + PAS_chr3_0357_M9 → 13 ADP + 13 Phosphate + 13 H+ + PAS_chr3_0357_M9_misf  (endoplasmic reticulum)

13170. PAS chr3 0357 M9 ERAD2B (PAS_chr3_0357_ERAD2B)
   PAS_chr3_0357_M9_misf → PAS_chr3_0357_M9_misf_G1  (endoplasmic reticulum)

13171. PAS_chr3_0357_M9_ER demanosylation_s_ERAD3A_sec_Mns1p_complex (PAS_chr3_0357_ERAD3A_sec_Mns1p_complex)
   2 H2O + PAS_chr3_0357_M9_misf_G1 → 2 D-Mannose + PAS_chr3_0357_M9_misf_G2  (endoplasmic reticulum)

13172. PAS_chr3_0357_M9_ERNG_FL_NG_Htm1p_Pdi1P complex ER demanosylation (PAS_chr3_0357_ERAD4A_sec_Mnl1p_Pdi1p_complex)
   2 H2O + PAS_chr3_0357_M9_misf_G2 → 2 D-Mannose + PAS_chr3_0357_M9_misf_G3  (endoplasmic reticulum)

13173. PAS chr3 0357 M9 GPImisfoldII (PAS_chr3_0357_ERAD5B)
   PAS_chr3_0357_M9_misf_G3 → PAS_chr3_0357_M9_misf_G4  (endoplasmic reticulum)

13174. PAS_chr3_0357_M9_Survaliancecplx formation of misfoled protein_Yos9p_Hrd3p_Hrd1p_Usa1p_Der1p (PAS_chr3_0357_ERADL_sec_Ubc6p_Ubc7p_Yos9p_Hrd1p_Hrd3p_Der1p_Usa1p_complex)
   PAS_chr3_0357_M9_misf_G4 → PAS_chr3_0357_M9_misf_G5  (endoplasmic reticulum)

13175. PAS chr3 0357 M9 cycle accumulation (PAS_chr3_0357_cycle_accumulation)
   PAS_chr3_0357_M9_misf → PAS_chr3_0357_M9_misf2  (endoplasmic reticulum)

13176. PAS chr3 0357 M9 cycle accumulation sec acc kar2p complex (PAS_chr3_0357_cycle_accumulation_sec_acc_Kar2p_complex)
   130 ATP + 130 H2O + PAS_chr3_0357_M9_misf2 → 130 ADP + 130 Phosphate + 130 H+ + PAS_chr3_0357_M9_misfolding_acc  (endoplasmic reticulum)

13177. PAS_chr3_0361 folding into c (PAS_chr3_0361_folding_c)
   PAS_chr3_0361_peptide → PAS_chr3_0361_folding  (cytoplasm)

13178. PAS_chr3_0361 Misfolding (PAS_chr3_0361_misfold_c)
   PAS_chr3_0361_folding → PAS_chr3_0361_misfolding  (cytoplasm)

13179. PAS_chr3_0361 Misfolding (PAS_chr3_0361_degradation_misfolding_c)
   PAS_chr3_0361_misfolding → PAS_chr3_0361_subunit  (cytoplasm)

13180. r_PAS_chr3_0361_subunit_degradation
   284 H2O + 284 ATP + PAS_chr3_0361_subunit → 284 H+ + 284 Phosphate + 7 L-Glutamine + 17 L-Glutamate + 284 ADP + 2 L-Methionine + 17 L-Serine + 14 L-Alanine + 15 L-Aspartate + 13 Glycine + 11 L-Asparagine + 5 L-Arginine + 5 L-Tryptophan + 10 L-Phenylalanine + 17 L-Lysine + 6 L-Tyrosine + 11 L-Threonine + 2 L-Cysteine + 22 L-Leucine + 8 L-Histidine + 14 L-Valine + 11 L-Proline + 13 L-Isoleucine  (cytoplasm)

13181. PAS_chr3_0366 folding into c (PAS_chr3_0366_folding_c)
   PAS_chr3_0366_peptide → PAS_chr3_0366_folding  (cytoplasm)

13182. PAS_chr3_0366 Misfolding (PAS_chr3_0366_misfold_c)
   PAS_chr3_0366_folding → PAS_chr3_0366_misfolding  (cytoplasm)

13183. PAS_chr3_0366 Misfolding (PAS_chr3_0366_degradation_misfolding_c)
   PAS_chr3_0366_misfolding → PAS_chr3_0366_subunit  (cytoplasm)

13184. r_PAS_chr3_0366_subunit_degradation
   500 H2O + 500 ATP + PAS_chr3_0366_subunit → 500 H+ + 500 Phosphate + 20 L-Glutamine + 32 L-Glutamate + 500 ADP + 5 L-Methionine + 18 L-Serine + 19 L-Alanine + 26 L-Aspartate + 19 Glycine + 18 L-Asparagine + 17 L-Arginine + 6 L-Tryptophan + 18 L-Phenylalanine + 29 L-Lysine + 14 L-Tyrosine + 19 L-Threonine + 4 L-Cysteine + 38 L-Leucine + 9 L-Histidine + 25 L-Valine + 26 L-Proline + 24 L-Isoleucine  (cytoplasm)

13185. PAS_chr3_0368_Post_translation_PSTA_sec_RAC_complex
   PAS_chr3_0368_peptide → PAS_chr3_0368_translocate_1  (cytoplasm)

13186. PAS_chr3_0368_Post_translation_PSTA_sec_Ssa1_Ydj1_Snl1_complex
   H2O + ATP + PAS_chr3_0368_translocate_1 → H+ + Phosphate + ADP + PAS_chr3_0368_translocate_2  (cytoplasm)

13187. PAS_chr3_0368_Post_translation_PSTA_sec_SEC61SEC63C_complex
   PAS_chr3_0368_translocate_2 → PAS_chr3_0368_translocate_3  (cytoplasm)

13188. PAS_chr3_0368_OG_EROG_Pmt2p_Pmt5p_Pmt1p_Pmt6p_Pmt4p_complex ER O-glycosylation (PAS_chr3_0368_OG_EROG_sec_Pmt2p_Pmt5p_Pmt1p_Pmt6p_Pmt4p_complex)
   Dolichyl phosphate D-mannose + PAS_chr3_0368 → Dolichyl phosphate + PAS_chr3_0368_OG_M1  (endoplasmic reticulum)

13189. PAS_chr3_0368_OG_M1_ERNG_NG_OSTC_complex ER N-glycosylation (PAS_chr3_0368_ERNG_NG_sec_OSTC_complex)
   2 (Glc)3(GlcNAc)2(Man)9(PP-Dol)1 + PAS_chr3_0368_OG_M1 → 2 Dolichyl phosphate + PAS_chr3_0368_OG_M1_G3M9  (endoplasmic reticulum)

13190. PAS_chr3_0368_OG_M1_ERNG_FLI_NG_Cwh41p_complex ER Glycan trimming I (PAS_chr3_0368_ERNG_FLI_NG_sec_Cwh41p_complex)
   2 H2O + PAS_chr3_0368_OG_M1_G3M9 → 2 D-Glucose + PAS_chr3_0368_OG_M1_G2M9  (endoplasmic reticulum)

13191. PAS_chr3_0368_OG_M1_ERNG_FLII_NG_Rot2p_complex ER Glycan trimming II (PAS_chr3_0368_ERNG_FLII_NG_sec_Rot2p_complex)
   2 H2O + PAS_chr3_0368_OG_M1_G2M9 → 2 D-Glucose + PAS_chr3_0368_OG_M1_G1M9  (endoplasmic reticulum)

13192. PAS_chr3_0368_OG_M1_ERNG_FLIII_NG_Rot2p_complex ER Glycan trimming III (PAS_chr3_0368_ERNG_FLIII_NG_sec_Rot2p_complex)
   2 H2O + PAS_chr3_0368_OG_M1_G1M9 → 2 D-Glucose + PAS_chr3_0368_OG_M1_M9  (endoplasmic reticulum)

13193. PAS_chr3_0368_OG_M1_ERNG_FLIV_NG_Mns1p_complex ER demanosylation I (PAS_chr3_0368_ERNG_FLIV_NG_sec_Mns1p_complex)
   2 H2O + PAS_chr3_0368_OG_M1_M9 → 2 D-Mannose + PAS_chr3_0368_OG_M1_M8  (endoplasmic reticulum)

13194. PAS_chr3_0368_OG_M1_M8_COPII_TransM_ERGL1B_sec_Sec12p_Sar1p_Sec23p_Sec24p_Bet1p_Bos1p_complex Pre budding complex forming for soluble proteins (PAS_chr3_0368_COPII_TransM_ERGL1B_sec_Sec12p_Sar1p_Sec23p_Sec24p_Bet1p_Bos1p_complex)
   H2O + GTP + PAS_chr3_0368_OG_M1_M8 → Phosphate + H+ + GDP + PAS_chr3_0368_OG_M1_M8_COP_coated  (endoplasmic reticulum)

13195. PAS_chr3_0368_OG_M1_M8_COPII_TransM_ERGL1B_sec_Sec12p_Sar1p_Shl23p_Lst1p_Bet1p_Bos1p_complex Pre budding complex forming for soluble proteins (PAS_chr3_0368_COPII_TransM_ERGL1B_sec_Sec12p_Sar1p_Shl23p_Lst1p_Bet1p_Bos1p_complex)
   H2O + GTP + PAS_chr3_0368_OG_M1_M8 → Phosphate + H+ + GDP + PAS_chr3_0368_OG_M1_M8_COP_coated  (endoplasmic reticulum)

13196. PAS chr3 0368 OG M1 M9 ERAD misfold sec Kar2p complex (PAS_chr3_0368_misfold_ERAD_sec_Kar2p_complex)
   30 ATP + 30 H2O + PAS_chr3_0368_OG_M1_M9 → 30 ADP + 30 Phosphate + 30 H+ + PAS_chr3_0368_OG_M1_M9_misf  (endoplasmic reticulum)

13197. PAS chr3 0368 OG M1 M9 ERAD2B (PAS_chr3_0368_ERAD2B)
   PAS_chr3_0368_OG_M1_M9_misf → PAS_chr3_0368_OG_M1_M9_misf_G1  (endoplasmic reticulum)

13198. PAS_chr3_0368_OG_M1_M9_ER demanosylation_s_ERAD3A_sec_Mns1p_complex (PAS_chr3_0368_ERAD3A_sec_Mns1p_complex)
   2 H2O + PAS_chr3_0368_OG_M1_M9_misf_G1 → 2 D-Mannose + PAS_chr3_0368_OG_M1_M9_misf_G2  (endoplasmic reticulum)

13199. PAS_chr3_0368_OG_M1_M9_ERNG_FL_NG_Htm1p_Pdi1P complex ER demanosylation (PAS_chr3_0368_ERAD4A_sec_Mnl1p_Pdi1p_complex)
   2 H2O + PAS_chr3_0368_OG_M1_M9_misf_G2 → 2 D-Mannose + PAS_chr3_0368_OG_M1_M9_misf_G3  (endoplasmic reticulum)

13200. PAS chr3 0368 OG M1 M9 GPImisfoldII (PAS_chr3_0368_ERAD5B)
   PAS_chr3_0368_OG_M1_M9_misf_G3 → PAS_chr3_0368_OG_M1_M9_misf_G4  (endoplasmic reticulum)

13201. PAS chr3 0368 OG M1 M9 sec Ubc6p Ubc7p Hrd1p Hrd3p Der1p complex (PAS_chr3_0368_ERADM_sec_Ubc6p_Ubc7p_Hrd1p_Hrd3p_Der1p_complex)
   PAS_chr3_0368_OG_M1_M9_misf_G4 → PAS_chr3_0368_OG_M1_M9_misf_G5  (endoplasmic reticulum)

13202. PAS chr3 0368 OG M1 M9 ERADM2 sec Ubc6p Ubc7p Doa10p complex (PAS_chr3_0368_ERADM2_sec_Ubc6p_Ubc7p_Doa10p_complex)
   PAS_chr3_0368_OG_M1_M9_misf_G4 → PAS_chr3_0368_OG_M1_M9_misf_G5  (endoplasmic reticulum)

13203. PAS chr3 0368 OG M1 M9 cycle accumulation (PAS_chr3_0368_cycle_accumulation)
   PAS_chr3_0368_OG_M1_M9_misf → PAS_chr3_0368_OG_M1_M9_misf2  (endoplasmic reticulum)

13204. PAS chr3 0368 OG M1 M9 cycle accumulation sec acc kar2p complex (PAS_chr3_0368_cycle_accumulation_sec_acc_Kar2p_complex)
   300 ATP + 300 H2O + PAS_chr3_0368_OG_M1_M9_misf2 → 300 ADP + 300 Phosphate + 300 H+ + PAS_chr3_0368_OG_M1_M9_misfolding_acc  (endoplasmic reticulum)

13205. PAS_chr3_0369_Post_translation_PSTA_sec_RAC_complex
   PAS_chr3_0369_peptide → PAS_chr3_0369_translocate_1  (cytoplasm)

13206. PAS_chr3_0369_Post_translation_PSTA_sec_Ssa1_Ydj1_Snl1_complex
   H2O + ATP + PAS_chr3_0369_translocate_1 → H+ + Phosphate + ADP + PAS_chr3_0369_translocate_2  (cytoplasm)

13207. PAS_chr3_0369_Post_translation_PSTA_sec_SEC61SEC63C_complex
   PAS_chr3_0369_translocate_2 → PAS_chr3_0369_translocate_3  (cytoplasm)

13208. PAS_chr3_0371_Post_translation_PSTA_sec_RAC_complex
   PAS_chr3_0371_peptide → PAS_chr3_0371_translocate_1  (cytoplasm)

13209. PAS_chr3_0371_Post_translation_PSTA_sec_Ssa1_Ydj1_Snl1_complex
   H2O + ATP + PAS_chr3_0371_translocate_1 → H+ + Phosphate + ADP + PAS_chr3_0371_translocate_2  (cytoplasm)

13210. PAS_chr3_0371_Post_translation_PSTA_sec_SEC61SEC63C_complex
   PAS_chr3_0371_translocate_2 → PAS_chr3_0371_translocate_3  (cytoplasm)

13211. PAS_chr3_0371_ERNG_NG_OSTC_complex ER N-glycosylation (PAS_chr3_0371_ERNG_NG_sec_OSTC_complex)
   (Glc)3(GlcNAc)2(Man)9(PP-Dol)1 + PAS_chr3_0371 → Dolichyl phosphate + PAS_chr3_0371_G3M9  (endoplasmic reticulum)

13212. PAS_chr3_0371_ERNG_FLI_NG_Cwh41p_complex ER Glycan trimming I (PAS_chr3_0371_ERNG_FLI_NG_sec_Cwh41p_complex)
   H2O + PAS_chr3_0371_G3M9 → D-Glucose + PAS_chr3_0371_G2M9  (endoplasmic reticulum)

13213. PAS_chr3_0371_ERNG_FLII_NG_Rot2p_complex ER Glycan trimming II (PAS_chr3_0371_ERNG_FLII_NG_sec_Rot2p_complex)
   H2O + PAS_chr3_0371_G2M9 → D-Glucose + PAS_chr3_0371_G1M9  (endoplasmic reticulum)

13214. PAS_chr3_0371_ERNG_FLIII_NG_Rot2p_complex ER Glycan trimming III (PAS_chr3_0371_ERNG_FLIII_NG_sec_Rot2p_complex)
   H2O + PAS_chr3_0371_G1M9 → D-Glucose + PAS_chr3_0371_M9  (endoplasmic reticulum)

13215. PAS_chr3_0371_ERNG_FLIV_NG_Mns1p_complex ER demanosylation I (PAS_chr3_0371_ERNG_FLIV_NG_sec_Mns1p_complex)
   H2O + PAS_chr3_0371_M9 → D-Mannose + PAS_chr3_0371_M8  (endoplasmic reticulum)

13216. PAS_chr3_0371_M8_s_COPII_normal_ERGL1A_sec_Sec12p_Sar1p_Sec23p_Sec24p_Erv29p_Bet1p_Bos1p_complex Pre budding complex forming for soluble proteins (PAS_chr3_0371_COPII_normal_ERGL1A_sec_Sec12p_Sar1p_Sec23p_Sec24p_Erv29p_Bet1p_Bos1p_complex)
   H2O + GTP + PAS_chr3_0371_M8 → Phosphate + H+ + GDP + PAS_chr3_0371_M8_COP_coated  (endoplasmic reticulum)

13217. PAS_chr3_0371_M8_s_COPII_normal_ERGL1A_sec_Sec12p_Sar1p_Shl23p_Lst1p_Erv29p_Bet1p_Bos1p_complex Pre budding complex forming for soluble proteins (PAS_chr3_0371_COPII_normal_ERGL1A_sec_Sec12p_Sar1p_Shl23p_Lst1p_Erv29p_Bet1p_Bos1p_complex)
   H2O + GTP + PAS_chr3_0371_M8 → Phosphate + H+ + GDP + PAS_chr3_0371_M8_COP_coated  (endoplasmic reticulum)

13218. PAS chr3 0371 M9 ERAD misfold sec Kar2p complex (PAS_chr3_0371_misfold_ERAD_sec_Kar2p_complex)
   10 ATP + 10 H2O + PAS_chr3_0371_M9 → 10 ADP + 10 Phosphate + 10 H+ + PAS_chr3_0371_M9_misf  (endoplasmic reticulum)

13219. PAS chr3 0371 M9 ERAD2B (PAS_chr3_0371_ERAD2B)
   PAS_chr3_0371_M9_misf → PAS_chr3_0371_M9_misf_G1  (endoplasmic reticulum)

13220. PAS_chr3_0371_M9_ER demanosylation_s_ERAD3A_sec_Mns1p_complex (PAS_chr3_0371_ERAD3A_sec_Mns1p_complex)
   H2O + PAS_chr3_0371_M9_misf_G1 → D-Mannose + PAS_chr3_0371_M9_misf_G2  (endoplasmic reticulum)

13221. PAS_chr3_0371_M9_ERNG_FL_NG_Htm1p_Pdi1P complex ER demanosylation (PAS_chr3_0371_ERAD4A_sec_Mnl1p_Pdi1p_complex)
   H2O + PAS_chr3_0371_M9_misf_G2 → D-Mannose + PAS_chr3_0371_M9_misf_G3  (endoplasmic reticulum)

13222. PAS chr3 0371 M9 GPImisfoldII (PAS_chr3_0371_ERAD5B)
   PAS_chr3_0371_M9_misf_G3 → PAS_chr3_0371_M9_misf_G4  (endoplasmic reticulum)

13223. PAS_chr3_0371_M9_Survaliancecplx formation of misfoled protein_Yos9p_Hrd3p_Hrd1p_Usa1p_Der1p (PAS_chr3_0371_ERADL_sec_Ubc6p_Ubc7p_Yos9p_Hrd1p_Hrd3p_Der1p_Usa1p_complex)
   PAS_chr3_0371_M9_misf_G4 → PAS_chr3_0371_M9_misf_G5  (endoplasmic reticulum)

13224. PAS chr3 0371 M9 cycle accumulation (PAS_chr3_0371_cycle_accumulation)
   PAS_chr3_0371_M9_misf → PAS_chr3_0371_M9_misf2  (endoplasmic reticulum)

13225. PAS chr3 0371 M9 cycle accumulation sec acc kar2p complex (PAS_chr3_0371_cycle_accumulation_sec_acc_Kar2p_complex)
   100 ATP + 100 H2O + PAS_chr3_0371_M9_misf2 → 100 ADP + 100 Phosphate + 100 H+ + PAS_chr3_0371_M9_misfolding_acc  (endoplasmic reticulum)

13226. PAS_chr3_0376 folding into c (PAS_chr3_0376_folding_c)
   PAS_chr3_0376_peptide → PAS_chr3_0376_folding  (cytoplasm)

13227. PAS_chr3_0376 Misfolding (PAS_chr3_0376_misfold_c)
   PAS_chr3_0376_folding → PAS_chr3_0376_misfolding  (cytoplasm)

13228. PAS_chr3_0376 Misfolding (PAS_chr3_0376_degradation_misfolding_c)
   PAS_chr3_0376_misfolding → PAS_chr3_0376_subunit  (cytoplasm)

13229. r_PAS_chr3_0376_subunit_degradation
   848 H2O + 848 ATP + PAS_chr3_0376_subunit → 848 H+ + 848 Phosphate + 15 L-Glutamine + 66 L-Glutamate + 848 ADP + 12 L-Methionine + 37 L-Serine + 39 L-Alanine + 47 L-Aspartate + 41 Glycine + 17 L-Asparagine + 37 L-Arginine + 6 L-Tryptophan + 35 L-Phenylalanine + 55 L-Lysine + 16 L-Tyrosine + 37 L-Threonine + 10 L-Cysteine + 54 L-Leucine + 12 L-Histidine + 37 L-Valine + 30 L-Proline + 51 L-Isoleucine  (cytoplasm)

13230. PAS_chr3_0377 folding into c (PAS_chr3_0377_folding_c)
   PAS_chr3_0377_peptide → PAS_chr3_0377_folding  (cytoplasm)

13231. PAS_chr3_0377 Misfolding (PAS_chr3_0377_misfold_c)
   PAS_chr3_0377_folding → PAS_chr3_0377_misfolding  (cytoplasm)

13232. PAS_chr3_0377 Misfolding (PAS_chr3_0377_degradation_misfolding_c)
   PAS_chr3_0377_misfolding → PAS_chr3_0377_subunit  (cytoplasm)

13233. r_PAS_chr3_0377_subunit_degradation
   531 H2O + 531 ATP + PAS_chr3_0377_subunit → 531 H+ + 531 Phosphate + 15 L-Glutamine + 27 L-Glutamate + 531 ADP + 2 L-Methionine + 22 L-Serine + 35 L-Alanine + 25 L-Aspartate + 34 Glycine + 23 L-Asparagine + 22 L-Arginine + 7 L-Tryptophan + 14 L-Phenylalanine + 27 L-Lysine + 18 L-Tyrosine + 25 L-Threonine + 34 L-Leucine + 6 L-Histidine + 33 L-Valine + 16 L-Proline + 25 L-Isoleucine  (cytoplasm)

13234. PAS_chr3_0381 folding into c (PAS_chr3_0381_folding_c)
   PAS_chr3_0381_peptide → PAS_chr3_0381_folding  (cytoplasm)

13235. PAS_chr3_0381 Misfolding (PAS_chr3_0381_misfold_c)
   PAS_chr3_0381_folding → PAS_chr3_0381_misfolding  (cytoplasm)

13236. PAS_chr3_0381 Misfolding (PAS_chr3_0381_degradation_misfolding_c)
   PAS_chr3_0381_misfolding → PAS_chr3_0381_subunit  (cytoplasm)

13237. r_PAS_chr3_0381_subunit_degradation
   341 H2O + 341 ATP + PAS_chr3_0381_subunit → 341 H+ + 341 Phosphate + 13 L-Glutamine + 17 L-Glutamate + 341 ADP + 6 L-Methionine + 13 L-Serine + 20 L-Alanine + 18 L-Aspartate + 27 Glycine + 6 L-Asparagine + 13 L-Arginine + 3 L-Tryptophan + 11 L-Phenylalanine + 19 L-Lysine + 8 L-Tyrosine + 18 L-Threonine + 2 L-Cysteine + 24 L-Leucine + 6 L-Histidine + 13 L-Valine + 6 L-Proline + 21 L-Isoleucine  (cytoplasm)

13238. PAS_chr3_0386_Post_translation_PSTA_sec_RAC_complex
   PAS_chr3_0386_peptide → PAS_chr3_0386_translocate_1  (cytoplasm)

13239. PAS_chr3_0386_Post_translation_PSTA_sec_Ssa1_Ydj1_Snl1_complex
   H2O + ATP + PAS_chr3_0386_translocate_1 → H+ + Phosphate + ADP + PAS_chr3_0386_translocate_2  (cytoplasm)

13240. PAS_chr3_0386_Post_translation_PSTA_sec_SEC61SEC63C_complex
   PAS_chr3_0386_translocate_2 → PAS_chr3_0386_translocate_3  (cytoplasm)

13241. PAS_chr3_0388 folding into c (PAS_chr3_0388_folding_c)
   PAS_chr3_0388_peptide → PAS_chr3_0388_folding  (cytoplasm)

13242. PAS_chr3_0388 Misfolding (PAS_chr3_0388_misfold_c)
   PAS_chr3_0388_folding → PAS_chr3_0388_misfolding  (cytoplasm)

13243. PAS_chr3_0388 Misfolding (PAS_chr3_0388_degradation_misfolding_c)
   PAS_chr3_0388_misfolding → PAS_chr3_0388_subunit  (cytoplasm)

13244. r_PAS_chr3_0388_subunit_degradation
   483 H2O + 483 ATP + PAS_chr3_0388_subunit → 483 H+ + 483 Phosphate + 7 L-Glutamine + 28 L-Glutamate + 483 ADP + 5 L-Methionine + 16 L-Serine + 27 L-Alanine + 20 L-Aspartate + 25 Glycine + 21 L-Asparagine + 18 L-Arginine + 3 L-Tryptophan + 11 L-Phenylalanine + 22 L-Lysine + 13 L-Tyrosine + 31 L-Threonine + 10 L-Cysteine + 28 L-Leucine + 11 L-Histidine + 31 L-Valine + 24 L-Proline + 22 L-Isoleucine  (cytoplasm)

13245. PAS_chr3_0399 folding into c (PAS_chr3_0399_folding_c)
   PAS_chr3_0399_peptide → PAS_chr3_0399_folding  (cytoplasm)

13246. PAS_chr3_0399 Misfolding (PAS_chr3_0399_misfold_c)
   PAS_chr3_0399_folding → PAS_chr3_0399_misfolding  (cytoplasm)

13247. PAS_chr3_0399 Misfolding (PAS_chr3_0399_degradation_misfolding_c)
   PAS_chr3_0399_misfolding → PAS_chr3_0399_subunit  (cytoplasm)

13248. r_PAS_chr3_0399_subunit_degradation
   635 H2O + 635 ATP + PAS_chr3_0399_subunit → 635 H+ + 635 Phosphate + 22 L-Glutamine + 26 L-Glutamate + 635 ADP + 8 L-Methionine + 42 L-Serine + 27 L-Alanine + 39 L-Aspartate + 26 Glycine + 17 L-Asparagine + 19 L-Arginine + 3 L-Tryptophan + 19 L-Phenylalanine + 25 L-Lysine + 15 L-Tyrosine + 36 L-Threonine + 12 L-Cysteine + 51 L-Leucine + 15 L-Histidine + 26 L-Valine + 27 L-Proline + 35 L-Isoleucine  (cytoplasm)

13249. PAS_chr3_0403 folding into c (PAS_chr3_0403_folding_c)
   PAS_chr3_0403_peptide → PAS_chr3_0403_folding  (cytoplasm)

13250. PAS_chr3_0403 Misfolding (PAS_chr3_0403_misfold_c)
   PAS_chr3_0403_folding → PAS_chr3_0403_misfolding  (cytoplasm)

13251. PAS_chr3_0403 Misfolding (PAS_chr3_0403_degradation_misfolding_c)
   PAS_chr3_0403_misfolding → PAS_chr3_0403_subunit  (cytoplasm)

13252. r_PAS_chr3_0403_subunit_degradation
   873 H2O + 873 ATP + PAS_chr3_0403_subunit → 873 H+ + 873 Phosphate + 14 L-Glutamine + 48 L-Glutamate + 873 ADP + 10 L-Methionine + 44 L-Serine + 58 L-Alanine + 43 L-Aspartate + 60 Glycine + 18 L-Asparagine + 35 L-Arginine + 13 L-Tryptophan + 25 L-Phenylalanine + 38 L-Lysine + 26 L-Tyrosine + 35 L-Threonine + 7 L-Cysteine + 49 L-Leucine + 17 L-Histidine + 59 L-Valine + 34 L-Proline + 40 L-Isoleucine  (cytoplasm)

13253. PAS_chr3_0406 folding into c (PAS_chr3_0406_folding_c)
   PAS_chr3_0406_peptide → PAS_chr3_0406_folding  (cytoplasm)

13254. PAS_chr3_0406 Misfolding (PAS_chr3_0406_misfold_c)
   PAS_chr3_0406_folding → PAS_chr3_0406_misfolding  (cytoplasm)

13255. PAS_chr3_0406 Misfolding (PAS_chr3_0406_degradation_misfolding_c)
   PAS_chr3_0406_misfolding → PAS_chr3_0406_subunit  (cytoplasm)

13256. r_PAS_chr3_0406_subunit_degradation
   447 H2O + 447 ATP + PAS_chr3_0406_subunit → 447 H+ + 447 Phosphate + 9 L-Glutamine + 25 L-Glutamate + 447 ADP + 10 L-Methionine + 26 L-Serine + 19 L-Alanine + 19 L-Aspartate + 36 Glycine + 14 L-Asparagine + 18 L-Arginine + 5 L-Tryptophan + 19 L-Phenylalanine + 18 L-Lysine + 15 L-Tyrosine + 19 L-Threonine + 3 L-Cysteine + 24 L-Leucine + 7 L-Histidine + 22 L-Valine + 16 L-Proline + 21 L-Isoleucine  (cytoplasm)

13257. PAS_chr3_0409_Post_translation_PSTA_sec_RAC_complex
   PAS_chr3_0409_peptide → PAS_chr3_0409_translocate_1  (cytoplasm)

13258. PAS_chr3_0409_Post_translation_PSTA_sec_Ssa1_Ydj1_Snl1_complex
   H2O + ATP + PAS_chr3_0409_translocate_1 → H+ + Phosphate + ADP + PAS_chr3_0409_translocate_2  (cytoplasm)

13259. PAS_chr3_0409_Post_translation_PSTA_sec_SEC61SEC63C_complex
   PAS_chr3_0409_translocate_2 → PAS_chr3_0409_translocate_3  (cytoplasm)

13260. PAS_chr3_0409_OG_EROG_Pmt2p_Pmt5p_Pmt1p_Pmt6p_Pmt4p_complex ER O-glycosylation (PAS_chr3_0409_OG_EROG_sec_Pmt2p_Pmt5p_Pmt1p_Pmt6p_Pmt4p_complex)
   2 Dolichyl phosphate D-mannose + PAS_chr3_0409 → 2 Dolichyl phosphate + PAS_chr3_0409_OG_M1  (endoplasmic reticulum)

13261. PAS chr3 0409 OG M1 ERAD misfold sec Kar2p complex (PAS_chr3_0409_misfold_ERAD_sec_Kar2p_complex)
   22 ATP + 22 H2O + PAS_chr3_0409_OG_M1 → 22 ADP + 22 Phosphate + 22 H+ + PAS_chr3_0409_OG_M1_misf  (endoplasmic reticulum)

13262. PAS chr3 0409 OG M1 ERAD2B (PAS_chr3_0409_ERAD2B)
   PAS_chr3_0409_OG_M1_misf → PAS_chr3_0409_OG_M1_misf_G1  (endoplasmic reticulum)

13263. PAS_chr3_0409_OG_M1_ER no real function3 (PAS_chr3_0409_ERAD3B)
   PAS_chr3_0409_OG_M1_misf_G1 → PAS_chr3_0409_OG_M1_misf_G2  (endoplasmic reticulum)

13264. PAS_chr3_0409_OG_M1_ER no real function4 (PAS_chr3_0409_ERAD4B)
   PAS_chr3_0409_OG_M1_misf_G2 → PAS_chr3_0409_OG_M1_misf_G3  (endoplasmic reticulum)

13265. PAS chr3 0409 OG M1 GPImisfoldII (PAS_chr3_0409_ERAD5B)
   PAS_chr3_0409_OG_M1_misf_G3 → PAS_chr3_0409_OG_M1_misf_G4  (endoplasmic reticulum)

13266. PAS_chr3_0409_OG_M1_Survaliancecplx formation of misfoled protein_Yos9p_Hrd3p_Hrd1p_Usa1p_Der1p (PAS_chr3_0409_ERADL_sec_Ubc6p_Ubc7p_Yos9p_Hrd1p_Hrd3p_Der1p_Usa1p_complex)
   PAS_chr3_0409_OG_M1_misf_G4 → PAS_chr3_0409_OG_M1_misf_G5  (endoplasmic reticulum)

13267. PAS chr3 0409 OG M1 cycle accumulation (PAS_chr3_0409_cycle_accumulation)
   PAS_chr3_0409_OG_M1_misf → PAS_chr3_0409_OG_M1_misf2  (endoplasmic reticulum)

13268. PAS chr3 0409 OG M1 cycle accumulation sec acc kar2p complex (PAS_chr3_0409_cycle_accumulation_sec_acc_Kar2p_complex)
   220 ATP + 220 H2O + PAS_chr3_0409_OG_M1_misf2 → 220 ADP + 220 Phosphate + 220 H+ + PAS_chr3_0409_OG_M1_misfolding_acc  (endoplasmic reticulum)

13269. PAS_chr3_0409_OG_M1_COPII_TransM_ERGL1B_sec_Sec12p_Sar1p_Sec23p_Sec24p_Bet1p_Bos1p_complex Pre budding complex forming for soluble proteins (PAS_chr3_0409_COPII_TransM_ERGL1B_sec_Sec12p_Sar1p_Sec23p_Sec24p_Bet1p_Bos1p_complex)
   H2O + GTP + PAS_chr3_0409_OG_M1 → Phosphate + H+ + GDP + PAS_chr3_0409_OG_M1_COP_coated  (endoplasmic reticulum)

13270. PAS_chr3_0409_OG_M1_COPII_TransM_ERGL1B_sec_Sec12p_Sar1p_Shl23p_Lst1p_Bet1p_Bos1p_complex Pre budding complex forming for soluble proteins (PAS_chr3_0409_COPII_TransM_ERGL1B_sec_Sec12p_Sar1p_Shl23p_Lst1p_Bet1p_Bos1p_complex)
   H2O + GTP + PAS_chr3_0409_OG_M1 → Phosphate + H+ + GDP + PAS_chr3_0409_OG_M1_COP_coated  (endoplasmic reticulum)

13271. PAS_chr3_0410 folding into c (PAS_chr3_0410_folding_c)
   PAS_chr3_0410_peptide → PAS_chr3_0410_folding  (cytoplasm)